# Cardiolipin Biosynthesis CL(14:0/16:0/21:0/i-22:0) (PW201613)

Organism: Homo sapiens
Category: Metabolic

## Description
Cardiolipin (CL) is an important component of the inner mitochondrial membrane where it constitutes about 20% of the total lipid composition. It is essential for the optimal function of numerous enzymes that are involved in mitochondrial energy metabolism (Wikipedia). Cardiolipin biosynthesis occurs mainly in the mitochondria, but there also exists an alternative synthesis route for CDP-diacylglycerol that takes place in the endoplasmic reticulum. This second route may supplement this pathway. All membrane-localized enzymes are coloured dark green in the image. First, dihydroxyacetone phosphate (or glycerone phosphate) from glycolysis is used by the cytosolic enzyme glycerol-3-phosphate dehydrogenase [NAD(+)] to synthesize sn-glycerol 3-phosphate. Second, the mitochondrial outer membrane enzyme glycerol-3-phosphate acyltransferase esterifies an acyl-group to the sn-1 position of sn-glycerol 3-phosphate to form 1-acyl-sn-glycerol 3-phosphate (lysophosphatidic acid or LPA). Third, the enzyme 1-acyl-sn-glycerol-3-phosphate acyltransferase converts LPA into phosphatidic acid (PA or 1,2-diacyl-sn-glycerol 3-phosphate) by esterifying an acyl-group to the sn-2 position of the glycerol backbone. PA is then transferred to the inner mitochondrial membrane to continue cardiolipin synthesis. Fourth, magnesium-dependent phosphatidate cytidylyltransferase catalyzes the conversion of PA into CDP-diacylglycerol. Fifth, CDP-diacylglycerol--glycerol-3-phosphate 3-phosphatidyltransferase synthesizes phosphatidylglycerophosphate (PGP). Sixth, phosphatidylglycerophosphatase and protein-tyrosine phosphatase dephosphorylates PGP to form phosphatidylglycerol (PG). Last, cardiolipin synthase catalyzes the synthesis of cardiolipin by transferring a phosphatidyl group from a second CDP-diacylglycerol to PG. It requires a divalent metal cation cofactor.

## References
PMID 16678169, PMID 21173190, PMID 22409430, PMID 18238778